Pathway: Two-component system - Neisseria meningitidis MC58 (serogroup B)
KEGG pathway nme02020
Organism: Neisseria meningitidis MC58 (serogroup B) (Prokaryotes > Bacteria > Betaproteobacteria > Neisseria)
Derived from the reference map by orthology, which does not show that the pathway is active here.
Class: Environmental Information Processing > Signal transduction

Two-component signal transduction systems enable bacteria to sense, respond, and adapt to changes in their environment or in their intracellular state. Each two-component system consists of a sensor protein-histidine kinase (HK) and a response regulator (RR). In the prototypical two-component pathway, the sensor HK phosphorylates its own conserved His residue in response to a signal(s) in the environment. Subsequently, the phosphoryl group of HK is transferred onto a specific Asp residue on the RR. The activated RR can then effect changes in cellular physiology, often by regulating gene expression. Two-component pathways thus often enable cells to sense and respond to stimuli by inducing changes in transcription.

Interactions and regulation (reference wiring, genes placed by orthology):
- Nitrate/Nitrite is linked to NMB1249 [narX] (relation type not given).
- NMB1249 [narX] activates NMB1250 [narL] by phosphorylation.
- glnD activates glnB.
- Nitrogen is linked to NMB0114 [ntrY] (relation type not given).
- NMB0114 [ntrY] activates ntrX by phosphorylation.
- NMB0217 [rpoN] induces expression of pilE.

Genes:
- htrA (NMB0532): protease DO [K04771; EC 3.4.21.107]
- dnaA (NMB1903): chromosomal replication initiator protein DnaA [K02313]
- NMB1249: putative nitrate/nitrite sensory protein NarX [K07673; EC 2.7.13.3]
- NMB1250: transcriptional regulator, LuxR family [K07684]
- glnD (NMB1203): protein-PII uridylyltransferase [K00990; EC 2.7.7.59]
- glnB (NMB1995): nitrogen regulatory protein P-II [K04751]
- glnA (NMB0359): glutamate--ammonia ligase [K01915; EC 6.3.1.2]
- NMB0114: putative nitrogen regulation protein NtrY [K13598; EC 2.7.13.3]
- ntrX (NMB0115): nitrogen assimilation regulatory protein NtrX [K13599]
- NMB0217: putative RNA polymerase sigma-54 factor RpoN [K03092]
- pilE (NMB0018): pilin PilE [K02650]
- petA (NMB2053): ubiquinol--cytochrome c reductase, iron-sulfur subunit [K00411; EC 7.1.1.8]
- petB (NMB2052): ubiquinol--cytochrome c reductase, cytochrome b [K00412]
- petC (NMB2051): ubiquinol--cytochrome c reductase, cytochrome c1 [K00413]
- fixN (NMB1725): cytochrome c oxidase, subunit I [K00404; EC 7.1.1.9]
- fixO (NMB1724): cytochrome c oxidase, subunit II [K00405]
- fixP (NMB1723): cytochrome c oxidase, subunit III [K00406]
- NMB1737: putative secretion protein [K12340]
- ctrA (NMB0071): capsule polysaccharide export outer membrane protein CtrA [K01991]
- NMB1267: low molecular weight protein tyrosine-phosphatase [K25307; EC 3.1.3.48]
